One subsystem of SRR9222102.asm1 (Gibbons-Lab/2021_microbiome_course_data), a genome-scale metabolic model of an organism or community that the file does not name: 6 reactions and 4 genes.
The model file names no subsystems; reactions are grouped by the subsystem or pathway that their identifiers have in BiGG, VMH, KEGG or MetaCyc, so a group may be only a fragment of its pathway.

1. 6-phospho-beta-galactosidase
   H2O + Lactose-6-phosphate ⇌ D-Galactose 6-phosphate + Beta-D-Glucose  (cytosol)
   Genes: k141_58_91

2. ATP D-glucose 6-phosphotransferase
   ATP + Beta-D-Glucose → ADP + Beta D glucose 6 phosphate + H+  (cytosol)
   Genes: k141_72_360

3. Arbutin 6-phosphate glucohydrolase
   Arbutin 6-phosphate + H2O → Beta D glucose 6 phosphate + Hydroquinone  (cytosol)
   Genes: k141_58_91

4. N-acetyl-D-mannosamine kinase
   N-Acetyl-D-mannosamine + ATP → N-Acetyl-D-mannosamine 6-phosphate + ADP + H+  (cytosol)
   Genes: k141_21_22

5. Hexokinase (D-glucose:ATP)
   ATP + D-Glucose → ADP + D-Glucose 6-phosphate + H+  (cytosol)
   Genes: k141_72_360

6. Tagatose-6-phosphate kinase
   ATP + D-Tagatose 6-phosphate → ADP + D-Tagatose 1,6-biphosphate + H+  (cytosol)
   Genes: k141_5_102

Genes: k141_58_91, k141_21_22, k141_72_360, k141_5_102

Subsystem: Carbohydrate Metabolism